AGORA2 Salmonella enterica subsp enterica serovar Dublin str UC16: Citric acid cycle
Organism: Salmonella enterica subsp enterica serovar Dublin str UC16
23 reactions and 40 genes.

1. aconitase (half-reaction A, Citrate hydro-lyase), EC 4.2.1.3
   Citrate <-> cis-Aconitate + H2O  (cytosol)
   Genes: A670_RS20055 or ((WP_000099470.1 or A670_RS10110) and A670_RS10110)

2. aconitase (half-reaction B, Isocitrate hydro-lyase), EC 4.2.1.3
   cis-Aconitate + H2O <-> Isocitrate  (cytosol)
   Genes: A670_RS20055 or (A670_RS10110 and (A670_RS10110 or WP_000099470.1))

3. isocitrate dehydrogenase NAD irreversible
   Isocitrate + NAD+ -> 2-Oxoglutarate + CO2 + NADH  (cytosol)

4. 2-oxoglutarate dehydrogenase, EC 1.2.4.2
   2-Oxoglutarate + H+ + Thiamine diphosphate -> 3-Carboxy-1-hydroxypropyl-ThPP + CO2  (cytosol)
   Genes: 1192688.3.1572_11.peg or 1192688.3.1573_12.peg or 1192688.3.1964_13.peg

5. 3-Carboxy-1-hydroxypropyl-ThPP:lipoamide, EC 1.2.4.2
   3-Carboxy-1-hydroxypropyl-ThPP + lipoamide <-> S-Succinyldihydrolipoamide + Thiamine diphosphate  (cytosol)
   Genes: 1192688.3.1572_11.peg or 1192688.3.1573_12.peg or 1192688.3.1964_13.peg

6. Isocitrate Dehydrogenase (NADP), EC 1.1.1.42
   Isocitrate + NADP+ -> 2-Oxoglutarate + CO2 + NADPH  (cytosol)
   Genes: 1192688.3.770_7.peg

7. Isocitrate lyase, EC 4.1.3.1
   Isocitrate -> glyoxylate + Succinate  (cytosol)
   Genes: 1192688.3.3430_41.peg

8. succinate dehydrogenase
   FAD + Succinate -> FADH2 + Fumarate  (cytosol)

9. fumarate reductase, EC 1.3.99.1
   Fumarate + Menaquinol 8 -> Menaquinone 8 + Succinate  (cytosol)
   Genes: 1192688.3.4516_22.peg or 1192688.3.4518_24.peg or 1192688.3.4519_26.peg

10. succinate dehydrogenase (irreversible) (menaquinone8)
   Menaquinone 8 + Succinate -> Fumarate + Menaquinol 8  (cytosol)
   Genes: 1192688.3.1568_29.peg or 1192688.3.1569_33.peg

11. fumarate reductase, EC 1.3.99.1
   2-Demethylmenaquinol 8 + Fumarate -> 2-Demethylmenaquinone 8 + Succinate  (cytosol)
   Genes: 1192688.3.4516_22.peg or 1192688.3.4518_24.peg or 1192688.3.4519_26.peg

12. succinate dehydrogenase (irreversible), EC 1.3.5.2
   Ubiquinone-8 + Succinate -> Fumarate + Ubiquinol-8  (cytosol)
   Genes: 1192688.3.1568_29.peg or 1192688.3.1569_33.peg

13. fumarate reductase, EC 1.3.99.1
   Fumarate + Ubiquinol-8 -> Ubiquinone-8 + Succinate  (cytosol)

14. succinyl-CoA synthetase (ADP-forming), EC 6.2.1.5
   ATP + CoA + Succinate <-> ADP + phosphate + Succinyl-CoA  (cytosol)
   Genes: 1192688.3.2948_21.peg or 1192688.3.2949_20.peg

15. succinyl-CoA:enzyme N6-(dihydrolipoyl)lysine S-succinyltransferase, irreversible
   dihydrolipoamide + Succinyl-CoA -> S-Succinyldihydrolipoamide + CoA  (cytosol)
   Genes: 1192688.3.1572_11.peg or 1192688.3.1573_12.peg or 1192688.3.1964_13.peg

16. Fumarase, EC 4.2.1.2
   Fumarate + H2O <-> L-malate  (cytosol)
   Genes: 1192688.3.1311_35.peg or 1192688.3.4267_36.peg or 1192688.3.4268_34.peg or 1192688.3.4533_36.peg

17. Malate Dehydrogenase, EC 1.1.1.299, 1.1.1.37
   L-malate + NAD+ <-> H+ + NADH + Oxaloacetate  (cytosol)
   Genes: 1192688.3.1840_38.peg or 1192688.3.3664_38.peg

18. ITP oxaloacetate carboxy lyase adding ITP phosphoenolpyruvate forming, irreversible
   ITP(3-) + Oxaloacetate -> CO2 + IDP(3-) + Phosphoenolpyruvate  (cytosol)
   Genes: A670_RS23430 or WP_001575134.1

19. Oxaloacetate synthase, reversible, EC 2.3.3.1, 2.3.3.3, 4.1.3.7
   Citrate + CoA + H+ <-> Acetyl-CoA + H2O + Oxaloacetate  (cytosol)
   Genes: 1192688.3.1567.peg

20. phosphoenolpyruvate carboxykinase, EC 4.1.1.49
   ATP + Oxaloacetate -> ADP + CO2 + Phosphoenolpyruvate  (cytosol)
   Genes: A670_RS18510

21. malic enzyme (NAD), EC 1.1.1.38
   L-malate + NAD+ -> CO2 + NADH + Pyruvate  (cytosol)
   Genes: A670_RS27865 or WP_072100760.1

22. Citrate Lyase, EC 4.1.3.6
   Citrate -> Acetate + Oxaloacetate  (cytosol)
   Genes: (A670_RS29580 or A670_RS16065) or (A670_RS29585 or A670_RS16060) or (A670_RS16070 or A670_RS29575)

23. succinate dehyrdogenase, EC 1.3.99.1
   FADH2 + Ubiquinone-8 <-> FAD + Ubiquinol-8  (cytosol)
   Genes: ((WP_000775561.1 or A670_RS17330 or A670_RS17660) and (A670_RS17335 or A670_RS17665)) or A670_RS17320 or A670_RS17325